One subsystem of Generated by homology with MetaCyc database (JunGeng/Microbiota-D3), a genome-scale metabolic model of Streptococcus equinus: 4 reactions and 4 genes.

1. phosphoribosylaminemdashglycine ligase;phosphoribosylglycinamidine synthetase;phosphoribosylglycinamide ligase, EC 6.3.4.13
   5-phospho-beta-D-ribosylamine + ATP + glycine → N1-(5-phospho-beta-D-ribosyl)glycinamide + ADP + H+ + phosphate  (system)
   Genes: WP_021141393.1

2. phosphoribosylglycinamide formyltransferase, EC 2.1.2.2
   N1-(5-phospho-beta-D-ribosyl)glycinamide + FORMYL-THF-GLU-N ⇌ N2-formyl-N1-(5-phospho-beta-D-ribosyl)glycinamide + H+ + H4PteGlun  (system)
   Genes: WP_045798341.1

3. phosphoribosylformylglycinamidine cyclo-ligase;phosphoribosylformylglycinamide cyclo-ligase;phosphoribosylaminoimidazole synthetase, EC 6.3.3.1
   2-(formamido)-N1-(5-phospho-beta-D-ribosyl)acetamidine + ATP → 5-amino-1-(5-phospho-beta-D-ribosyl)imidazole + ADP + H+ + phosphate  (system)
   Genes: WP_021141390.1

4. amidophosphoribosyltransferase;phosphoribosylpyrophosphate amidotransferase, EC 2.4.2.14
   5-phospho-beta-D-ribosylamine + L-glutamate + diphosphate ⇌ L-glutamine + 5-phospho-alpha-D-ribose 1-diphosphate + H2O  (system)
   Genes: WP_021141388.1

Genes: WP_021141393.1, WP_045798341.1, WP_021141390.1, WP_021141388.1

Subsystem: 5-aminoimidazole ribonucleotide biosynthesis I